Alternate Carbon Metabolism in Streptomyces coelicolor A3(2)
Subsystem of Sco-GEM (hongzhonglu/AlphaGEM), a genome-scale metabolic model of Streptomyces coelicolor A3(2). It holds 105 reactions and 132 genes.
The model file names no subsystems; reactions are grouped by the subsystem or pathway that their identifiers have in BiGG, VMH, KEGG or MetaCyc, so a group may be only a fragment of its pathway.

1. 3-hydroxy-trans-cinnamate hydroxylase, EC 1.14.13.127
   3-hydroxy-trans-cinnamate + H+ + O2 + NADH => 2,3-dihydroxy-trans-cinnamate + H2O + NAD+  (cytoplasm)
   Genes: SCO5773

2. 3-(3-hydroxyphenyl)propanoate hydroxylase, EC 1.14.13.127
   3-(3-hydroxyphenyl)propanoate + H+ + O2 + NADH => 3-(2,3-dihydroxyphenyl)propanoate + H2O + NAD+  (cytoplasm)
   Genes: SCO5773

3. 5-dehydro-D-gluconate reductase, EC 1.1.1.69
   5-Dehydro-D-gluconate + H+ + NADPH <=> D-Gluconate + NADP+  (cytoplasm)
   Genes: SCO1681

4. gluconokinase, EC 2.7.1.12
   ATP + D-Gluconate => 6-Phospho-D-gluconate + ADP + H+  (cytoplasm)
   Genes: SCO1679

5. N-acetylmuramate 6-phosphate hydrolase, EC 4.2.1.126
   N-acetylmuramate 6-phosphate + H2O <=> N-Acetyl-D-glucosamine 6-phosphate + D-Lactate  (cytoplasm)
   Genes: murQ [SCO4307]

6. N-acetylglucosamine-6-phosphate deacetylase, EC 3.5.1.25
   N-Acetyl-D-glucosamine 6-phosphate + H2O <=> Acetate + D-Glucosamine 6-phosphate  (cytoplasm)
   Genes: SCO4284

7. glucosamine-6-phosphate deaminase, EC 3.5.99.6
   D-Glucosamine 6-phosphate + H2O => D-Fructose 6-phosphate + Ammonium  (cytoplasm)
   Genes: nagB [SCO5236]

8. mannose-6-phosphate isomerase, EC 5.3.1.8
   D-Mannose 6-phosphate <=> D-Fructose 6-phosphate  (cytoplasm)
   Genes: manA [SCO3025]

9. adenosine hydrolase, EC 3.2.2.8
   Adenosine + H2O => Adenine + D-Ribose  (cytoplasm)
   Genes: SCO3779

10. Cytidine hydrolase, EC 3.2.2.8
   Cytidine + H2O <=> Cytosine + D-Ribose  (cytoplasm)
   Genes: SCO3779

11. ribokinase, EC 2.7.1.15
   ATP + D-Ribose => ADP + H+ + alpha-D-Ribose 5-phosphate  (cytoplasm)
   Genes: rbsK [SCO2748]

12. phosphopentomutase, EC 5.4.2.2
   alpha-D-Ribose 1-phosphate <=> alpha-D-Ribose 5-phosphate  (cytoplasm)
   Genes: pgm [SCO7443]

13. alcohol dehydrogenase (glycerol), EC 1.1.1.72
   D-Glyceraldehyde + H+ + NADH => Glycerol + NAD+  (cytoplasm)
   Genes: SCO0199 or SCO0259 or SCO5262 or SCO7362

14. Glycerol dehydrogenase, EC 1.1.1.6
   Glycerol + NAD+ <=> Dihydroxyacetone + H+ + NADH  (cytoplasm)
   Genes: SCO6754

15. dihydroxyacetone kinase, EC 2.7.1.121
   Dihydroxyacetone + Phosphoenolpyruvate => Pyruvate + Dihydroxyacetone phosphate  (cytoplasm)
   Genes: SCO7072 or SCO7073

16. 5-dehydro-4-deoxyglucarate aldolase, EC 4.1.2.20
   5-Dehydro-4-deoxy-D-glucarate <=> 2-Hydroxy-3-oxopropanoate + Pyruvate  (cytoplasm)

17. hydroxypyruvate isomerase, EC 5.3.1.22
   Hydroxypyruvate <=> 2-Hydroxy-3-oxopropanoate  (cytoplasm)
   Genes: SCO6206

18. tartronate semialdehyde reductase, EC 1.1.1.60
   2-Hydroxy-3-oxopropanoate + H+ + NADH => (R)-Glycerate + NAD+  (cytoplasm)
   Genes: SCO6205

19. 5-dehydro-2-deoxyphosphogluconate aldolase, EC 4.1.2.29
   5-dehydro-2-deoxy-D-gluconate 6-phosphate <=> Dihydroxyacetone phosphate + Malonate semialdehyde  (cytoplasm)

20. L-fuculose-phosphate aldolase;fuculose-1-phosphate aldolase, EC 4.1.2.17
   L-fuculose1-phosphate <=> Dihydroxyacetone phosphate + L-Lactaldehyde  (cytoplasm)
   Genes: SCO1844

21. glycerol-3-phosphate dehydrogenase (NADP), EC 1.1.1.94
   Glycerol 3-phosphate + NADP+ <=> Dihydroxyacetone phosphate + H+ + NADPH  (cytoplasm)
   Genes: gpsA [SCO5559]

22. Rhamnulose-1-phosphate aldolase, EC 4.1.2.19
   L-Rhamnulose 1-phosphate <=> Dihydroxyacetone phosphate + L-Lactaldehyde  (cytoplasm)
   Genes: SCO0813

23. Tagatose-bisphosphate aldolase, EC 4.1.2.40
   D-Tagatose 1,6-biphosphate <=> Dihydroxyacetone phosphate + Glyceraldehyde 3-phosphate  (cytoplasm)
   Genes: agaZ [SCO5848] and agaY [SCO5852]

24. deoxyribose-phosphate aldolase, EC 4.1.2.4
   2-Deoxy-D-ribose 5-phosphate <=> Acetaldehyde + Glyceraldehyde 3-phosphate  (cytoplasm)
   Genes: SCO4914

25. aldehyde dehydrogenase (acetaldehyde, NAD), EC 1.2.1.3
   Acetaldehyde + H2O + NAD+ => Acetate + 2 H+ + NADH  (cytoplasm)
   Genes: thcA [SCO1174] or SCO1706 or SCO3420 or SCO4913 or SCO5679

26. lactaldehyde dehydrogenase, EC 1.2.1.22
   H2O + L-Lactaldehyde + NAD+ => 2 H+ + L-Lactate + NADH  (cytoplasm)
   Genes: SCO3486

27. glycerol kinase, EC 2.7.1.30
   ATP + Glycerol => ADP + Glycerol 3-phosphate + H+  (cytoplasm)
   Genes: glpK2 [SCO0509] or glpK [SCO1660] or SCO7004

28. aldehyde dehydrogenase (phenylacetaldehyde, NAD), EC 1.2.1.39
   H2O + NAD+ + Phenylacetaldehyde => 2 H+ + NADH + Phenylacetic acid  (cytoplasm)
   Genes: SCO1612

29. phenylacetate-CoA ligase, EC 6.2.1.30
   ATP + CoA + Phenylacetic acid => AMP + Phenylacetyl-CoA + Diphosphate  (cytoplasm)
   Genes: paaK [SCO7469]

30. ring 1,2-phenylacetyl-CoA epoxidase (NADPH), EC 1.14.13.149
   H+ + NADPH + O2 + Phenylacetyl-CoA => H2O + NADP+ + Ring 1,2-epoxyphenylacetyl-CoA  (cytoplasm)
   Genes: paaA [SCO7471] and paaB [SCO7472] and paaC [SCO7473] and paaD [SCO7474] and SCO7475

31. ring 1,2-epoxyphenylacetyl-CoA isomerase (oxepin-CoA forming), EC 5.3.3.18
   Ring 1,2-epoxyphenylacetyl-CoA <=> 2-oxepin-2(3H)-ylideneacetyl-CoA  (cytoplasm)
   Genes: SCO5144

32. L-arabinose isomerase, EC 5.3.1.4
   L-Arabinose <=> L-Ribulose  (cytoplasm)

33. L-ribulokinase (L-ribulose), EC 2.7.1.16
   ATP + L-Ribulose => ADP + H+ + L-Ribulose 5-phosphate  (cytoplasm)

34. L-ribulose-phosphate 4-epimerase, EC 5.1.3.4
   L-Ribulose 5-phosphate <=> D-Xylulose 5-phosphate  (cytoplasm)

35. L-xylulose 5-phosphate 3-epimerase, EC 5.1.3.22
   L-Xylulose 5-phosphate <=> L-Ribulose 5-phosphate  (cytoplasm)

36. Arginine Deiminase, EC 3.5.3.6
   L-Arginine + H2O => L-Citrulline + Ammonium  (cytoplasm)
   Genes: arcA [SCO0613] or arcA2 [SCO5975]

37. 5-dehydro-2-deoxygluconokinase, EC 2.7.1.92
   ATP + 2-Deoxy-5-keto-D-gluconic acid => ADP + 5-dehydro-2-deoxy-D-gluconate 6-phosphate + H+  (cytoplasm)
   Genes: SCO6978

38. Deoxyribokinase, EC 2.7.1.15
   ATP + Deoxyribose => 2-Deoxy-D-ribose 5-phosphate + ADP + H+  (cytoplasm)
   Genes: rbsK [SCO2748]

39. phosphopentomutase 2 (deoxyribose), EC 5.4.2.7
   2-Deoxy-D-ribose 1-phosphate <=> 2-Deoxy-D-ribose 5-phosphate  (cytoplasm)
   Genes: pgm [SCO7443]

40. D(-)-tartrate dehydratase, EC 4.2.1.81
   D-tartrate => H2O + Oxaloacetate  (cytoplasm)
   Genes: fumB [SCO5044]

41. fructose-1-phosphate kinase, EC 2.7.1.56
   ATP + D-Fructose 1-phosphate => ADP + D-Fructose 1,6-bisphosphate + H+  (cytoplasm)
   Genes: SCO3197

42. galactarate dehydratase;D-galactarate dehydratase, EC 4.2.1.42
   galactarate => H2O + 5-Dehydro-4-deoxy-D-glucarate  (cytoplasm)
   Genes: SCO0347 or SCO0358 or SCO3480 or SCO7415

43. galactonate dehydratase, EC 4.2.1.6
   D-Galactonate => 2-Dehydro-3-deoxy-D-galactonate + H2O  (cytoplasm)
   Genes: SCO2401 or SCO3475

44. 2-dehydro-3-deoxygalactonokinase, EC 2.7.1.178, 2.7.1.58
   ATP + 2-Dehydro-3-deoxy-D-galactonate => 2-dehydro-3-deoxy-D-galactonate6-phosphate + H+ + ADP  (cytoplasm)
   Genes: SCO4988

45. ATP:alpha-D-galactose 1-phosphotransferase, EC 2.7.1.6
   ATP + alpha-D-Galactose => ADP + alpha-D-Galactose 1-phosphate + H+  (cytoplasm)
   Genes: galK [SCO3136]

46. UDPglucose--hexose-1-phosphate uridylyltransferase, EC 2.7.7.12
   alpha-D-Galactose 1-phosphate + UDPglucose <=> D-Glucose 1-phosphate + UDPgalactose  (cytoplasm)
   Genes: galT [SCO3138]

47. Maltodextrin phosphorylase (maltopentaose), EC 2.4.1.1
   Maltopentaose + Phosphate <=> D-Glucose 1-phosphate + Maltotetraose  (cytoplasm)
   Genes: glgP [SCO5444]

48. Maltodextrin phosphorylase (maltohexaose), EC 2.4.1.1
   Maltohexaose + Phosphate <=> D-Glucose 1-phosphate + Maltopentaose  (cytoplasm)
   Genes: glgP [SCO5444]

49. Maltodextrin phosphorylase (maltoheptaose), EC 2.4.1.1
   Maltoheptaose + Phosphate <=> D-Glucose 1-phosphate + Maltohexaose  (cytoplasm)
   Genes: glgP [SCO5444]

50. Amylomaltase (maltohexaose), EC 2.4.1.25
   Maltose + Maltohexaose => D-Glucose + Maltoheptaose  (cytoplasm)
   Genes: SCO2649

51. a-galactosidase (melibiose), EC 3.2.1.22
   H2O + Melibiose <=> D-Galactose + D-Glucose  (cytoplasm)
   Genes: SCO0274 or SCO0284 or SCO0541

52. D-glucose O-acetyltransferase, EC 2.3.1.79
   Acetyl-CoA + D-Glucose <=> 6-Acetyl-D-glucose + CoA  (cytoplasm)
   Genes: SCO7519

53. b-galactosidase, EC 3.2.1.23
   H2O + Lactose <=> D-Galactose + D-Glucose  (cytoplasm)
   Genes: SCO0766 or SCO3479 or SCO5689 or SCO6347 or SCO6457 or SCO7407

54. xylose isomerase, EC 5.3.1.5
   D-Glucose <=> D-Fructose  (cytoplasm)
   Genes: xylA [SCO1169]

55. hexokinase (D-fructose:ATP), EC 2.7.1.4
   ATP + D-Fructose => ADP + D-Fructose 6-phosphate + H+  (cytoplasm)
   Genes: SCO1957

56. Maltodextrin glucosidase (maltoheptaose), EC 3.2.1.20
   H2O + Maltoheptaose => D-Glucose + Maltohexaose  (cytoplasm)
   Genes: SCO1394 or aglA [SCO2228] or SCO3780 or aglA [SCO7010]

57. Maltodextrin glucosidase (maltohexaose), EC 3.2.1.20
   H2O + Maltohexaose => D-Glucose + Maltopentaose  (cytoplasm)
   Genes: SCO1394 or aglA [SCO2228] or SCO3780 or aglA [SCO7010]

58. Amylomaltase (maltopentaose), EC 2.4.1.25
   Maltose + Maltopentaose => D-Glucose + Maltohexaose  (cytoplasm)
   Genes: SCO2649

59. Maltodextrin glucosidase (maltopentaose), EC 3.2.1.20, 3.2.1.74
   H2O + Maltopentaose => D-Glucose + Maltotetraose  (cytoplasm)
   Genes: SCO1394 or aglA [SCO2228] or SCO3780 or aglA [SCO7010]

60. Amylomaltase (maltotetraose), EC 2.4.1.25
   Maltose + Maltotetraose => D-Glucose + Maltopentaose  (cytoplasm)
   Genes: SCO2649

61. Maltodextrin glucosidase (maltotetraose)
   H2O + Maltotetraose => D-Glucose + Maltotriose  (cytoplasm)
   Genes: SCO1394 or aglA [SCO2228] or SCO3780 or aglA [SCO7010]

62. Amylomaltase (maltotriose), EC 2.4.1.25
   Maltose + Maltotriose => D-Glucose + Maltotetraose  (cytoplasm)
   Genes: SCO2649

63. Maltodextrin glucosidase (maltotriose), EC 3.2.1.20
   H2O + Maltotriose => D-Glucose + Maltose  (cytoplasm)
   Genes: SCO1394 or aglA [SCO2228] or SCO3780 or aglA [SCO7010]

64. maltose O-acetyltransferase, EC 2.3.1.79
   Acetyl-CoA + Maltose <=> Acetyl-maltose + CoA  (cytoplasm)
   Genes: SCO7519

65. maltose trehalose isomerase, EC 5.4.99.16
   Trehalose <=> Maltose  (cytoplasm)
   Genes: SCO5442 or SCO7334

66. phosphoglucomutase, EC 5.4.2.2
   D-Glucose 1-phosphate <=> D-Glucose 6-phosphate  (cytoplasm)
   Genes: pgm [SCO7443]

67. alpha,alpha-trehalose-phosphate synthase (UDP-forming), EC 2.4.1.15
   D-Glucose 6-phosphate + UDPglucose <=> H+ + alpha,alpha'-Trehalose 6-phosphate + UDP  (cytoplasm)
   Genes: SCO4290

68. trehalose-6-phosphate hydrolase, EC 3.2.1.93
   H2O + alpha,alpha'-Trehalose 6-phosphate => D-Glucose 6-phosphate + D-Glucose  (cytoplasm)
   Genes: aglA [SCO7010] or aglA [SCO2228] or SCO3780

69. trehalose-phosphatase, EC 3.1.3.12
   H2O + alpha,alpha'-Trehalose 6-phosphate => Phosphate + Trehalose  (cytoplasm)
   Genes: SCO4288

70. UDPglucose 4-epimerase, EC 5.1.3.2
   UDPglucose <=> UDPgalactose  (cytoplasm)
   Genes: galE [SCO2988] or galE [SCO3137] or SCO3326 or SCO3739

71. glucarate dehydratase, EC 4.2.1.40
   D-Glucarate => 5-Dehydro-4-deoxy-D-glucarate + H2O  (cytoplasm)
   Genes: gudD [SCO2542] or SCO7570

72. hexokinase (D-mannose:ATP), EC 2.7.1.7
   ATP + D-Mannose => ADP + H+ + D-Mannose 6-phosphate  (cytoplasm)

73. phosphomannomutase, EC 5.4.2.8
   D-Mannose 1-phosphate <=> D-Mannose 6-phosphate  (cytoplasm)
   Genes: manB [SCO3028] or SCO4916 or SCO1388

74. hydroxypyruvate reductase;hydroxypyruvate reductase Me (NADH), EC 1.1.1.81
   H+ + NADH + Hydroxypyruvate => NAD+ + (R)-Glycerate  (cytoplasm)
   Genes: SCO2696

75. hydroxypyruvate reductase;hydroxypyruvate reductase Me (NADPH), EC 1.1.1.81
   NADPH + H+ + Hydroxypyruvate => NADP+ + (R)-Glycerate  (cytoplasm)
   Genes: SCO2696

76. L-idonate 5-dehydrogenase, EC 1.1.1.264
   5-Dehydro-D-gluconate + H+ + NADH <=> L-Idonate + NAD+  (cytoplasm)
   Genes: SCO1682

77. L-idonate 5-dehydrogenase (NADP), EC 1.1.1.264
   5-Dehydro-D-gluconate + H+ + NADPH <=> L-Idonate + NADP+  (cytoplasm)
   Genes: SCO1682

78. Lyxose isomerase, EC 5.3.1.-
   L-Lyxose <=> L-Xylulose  (cytoplasm)
   Genes: SCO0812

79. methylmalonyl-CoA mutase, EC 5.4.99.2
   Succinyl-CoA <=> (R)-Methylmalonyl-CoA  (cytoplasm)
   Genes: (icmB [SCO4800] and mutA2 [SCO4869]) or (SCO6833 and mutA2 [SCO4869]) or (icmB [SCO4800] and mutA [SCO6832]) or (SCO6833 and mutA [SCO6832]) or (icmB [SCO4800] and SCO4515) or (SCO6833 and SCO4515)

80. methylmalonyl-CoA epimerase, EC 5.1.99.1
   (R)-Methylmalonyl-CoA <=> (S)-Methylmalonyl-CoA  (cytoplasm)
   Genes: SCO5398

81. D-mannonate dehydratase, EC 4.2.1.8
   D-mannonate => H2O + 2-Dehydro-3-deoxy-D-gluconate  (cytoplasm)
   Genes: spaA [SCO7629]

82. 2-dehydro-3-deoxygluconokinase, EC 2.7.1.45
   2-Dehydro-3-deoxy-D-gluconate + ATP => 2-Dehydro-3-deoxy-D-gluconate 6-phosphate + ADP + H+  (cytoplasm)
   Genes: SCO3474 or SCO0851 or SCO3494 or SCO4988

83. 3-oxo-5,6-dehydrosuberyl-CoA thiolase, EC 2.3.1.223
   3-oxo-5,6-dehydrosuberyl-CoA + CoA => 2,3-dehydroadipyl-CoA + Acetyl-CoA  (cytoplasm)
   Genes: (SCO5144 and pcaF [SCO6701]) or (SCO5144 and pcaF [SCO6967]) or (SCO5144 and SCO3079) or (SCO5144 and SCO6731)

84. 2,3-dehydroadipyl-CoA hydratase, EC 4.2.1.17
   2,3-dehydroadipyl-CoA + H2O <=> (3S)-3-Hydroxyadipyl-CoA  (cytoplasm)
   Genes: SCO6732 or SCO4384

85. 3-hydroxyadipyl-CoA dehydrogenase (NAD+), EC 1.1.1.35
   (3S)-3-Hydroxyadipyl-CoA + NAD+ <=> H+ + NADH + 3-Oxoadipyl-CoA  (cytoplasm)
   Genes: SCO6732 or SCO0984 or SCO1591 or SCO3834 or SCO5385 or SCO6475

86. Phosphofructokinase, EC 2.7.1.144
   ATP + D-Tagatose 6-phosphate => ADP + H+ + D-Tagatose 1,6-biphosphate  (cytoplasm)
   Genes: pfk3 [SCO1214] or pfkA [SCO2119] or pfk2 [SCO5426] or SCO3197 or SCO4283

87. 2-phosphoglycerate phosphatase;phosphoglycolate phosphatase;, EC 3.1.3.18
   2-phosphoglycolate + H2O => Glycolate + Phosphate  (cytoplasm)
   Genes: SCO4323

88. (S)-2-hydroxy-acid oxidase, EC 1.1.3.15
   Glycolate + Ubiquinone => Glyoxylate + ubiquinol-8  (cytoplasm)
   Genes: SCO2925 or SCO3228

89. Glycolate oxidase
   Glycolate + Menaquinone 9 => Glyoxylate + Menaquinol 9  (cytoplasm)
   Genes: SCO2925

90. 3-phenylpropionate dioxygenase, EC 1.14.12.19
   3-phenylpropanoate + H+ + O2 + NADH => 3-(5,6-dihydroxycyclohexa-1,3-dien-1-yl)propanoate + NAD+  (cytoplasm)
   Genes: SCO1923 or SCO2106 or SCO2469 or SCO6039 or SCO7117

91. Phosphate acetyltransferase, EC 2.3.1.8
   Phosphate + Propanoyl-CoA <=> CoA + Propanoyl phosphate  (cytoplasm)
   Genes: pta [SCO5425]

92. Propionate kinase, EC 2.7.2.1
   ADP + Propanoyl phosphate => ATP + Propionate (n-C3:0)  (cytoplasm)
   Genes: ackA [SCO5424]

93. L-rhamnose isomerase, EC 5.3.1.14
   L-Rhamnose <=> L-Rhamnulose  (cytoplasm)
   Genes: SCO0812

94. rhamnulokinase, EC 2.7.1.5
   ATP + L-Rhamnulose => ADP + H+ + L-Rhamnulose 1-phosphate  (cytoplasm)
   Genes: SCO0814

95. sucrose hydrolyzing enzyme, EC 3.2.1.20
   H2O + Sucrose => D-Fructose + D-Glucose  (cytoplasm)
   Genes: SCO1394 or aglA [SCO2228] or SCO3780 or aglA [SCO7010]

96. Taurine dioxygenase, EC 1.14.11.17
   2-Oxoglutarate + O2 + Taurine => Aminoacetaldehyde + CO2 + H+ + Sulfite + Succinate  (cytoplasm)
   Genes: SCO7507 or SCO7357

97. Uridine hydrolase, EC 3.2.2.3
   H2O + Uridine => D-Ribose + Uracil  (cytoplasm)
   Genes: SCO3779

98. 3-methyl-2-oxobutanoate dehydrogenase (lipoamide), EC 1.2.7.7
   4-Methyl-2-oxopentanoate + CoA + 2 Oxidized ferredoxin <=> CO2 + 2 Reduced ferredoxin + H+ + Isovaleryl-CoA  (cytoplasm)

99. 3-methyl-2-oxobutanoate dehydrogenase (lipoamide), EC 1.2.7.7
   3-Methyl-2-oxobutanoate + CoA + 2 Oxidized ferredoxin <=> CO2 + 2 Reduced ferredoxin + H+ + Isobutyryl-CoA  (cytoplasm)

100. 3-methyl-2-oxobutanoate dehydrogenase (lipoamide), EC 1.2.7.7
   (S)-3-Methyl-2-oxopentanoate + CoA + 2 Oxidized ferredoxin <=> 2-Methylbutanoyl-CoA + CO2 + 2 Reduced ferredoxin + H+  (cytoplasm)

101. acyl-CoA dehydrogenase (Isovaleryl-CoA), EC 1.3.8.7
   FAD + Isovaleryl-CoA <=> 3-Methylbut-2-enoyl-CoA + FADH2  (cytoplasm)
   Genes: SCO1690 or acdB [SCO2774] or acdH3 [SCO6787]

102. xylose isomerase, EC 5.3.1.5
   D-Xylose <=> D-Xylulose  (cytoplasm)
   Genes: xylA [SCO1169]

103. xylulokinase, EC 2.7.1.17
   ATP + D-Xylulose => ADP + H+ + D-Xylulose 5-phosphate  (cytoplasm)
   Genes: xylB [SCO1170] or SCO2462

104. Formyl-CoA Transferase, EC 2.8.3.16
   Formyl-CoA + Oxalate <=> Formate + Oxalyl-CoA  (cytoplasm)
   Genes: frc [SCO6583]

105. Oxalyl-CoA decarboxylase, EC 4.1.1.8
   H+ + Oxalyl-CoA => CO2 + Formyl-CoA  (cytoplasm)
   Genes: SCO6584